Gut microbiome atlas model msp_0974c: Fatty Acid Degradation
Organism: Gemella sanguinis (metagenomic species pangenome msp_0974c)
10 reactions.
The model file names no subsystems; reactions are grouped by the subsystem or pathway that their identifiers have in BiGG, VMH, KEGG or MetaCyc, so a group may be only a fragment of its pathway.

1. Acetyl-CoA:acetyl-CoA C-acetyltransferase, EC 2.3.1.16, 2.3.1.9
   CoA + Acetoacetyl-CoA -> 2 Acetyl-CoA  (cytosol)

2. Butanoyl-CoA:oxygen 2-oxidoreductase, EC 1.3.3.6, 1.3.99.2, 1.3.99.3, 1.3.99.-
   Crotonyl-CoA + FADH2 -> FAD + Butyryl-CoA  (cytosol)

3. Palmitoyl-CoA:oxygen 2-oxidoreductase, EC 1.3.3.6, 1.3.99.3, 1.3.99.13, 1.3.99.-
   FADH2 + (2E)-Hexadecenoyl-CoA -> FAD + Palmitoyl-CoA  (cytosol)

4. Octanoyl-CoA:oxygen 2-oxidoreductase, EC 1.3.3.6, 1.3.99.3, 1.3.99.13, 1.3.99.-
   FADH2 + (2E)-Octenoyl-CoA -> FAD + Octanoyl-CoA  (cytosol)

5. Lauroyl-CoA:(acceptor) 2,3-oxidoreductase, EC 1.3.3.6, 1.3.99.3, 1.3.99.13, 1.3.99.-
   FADH2 + (2E)-Dodecenoyl-CoA -> FAD + Lauroyl-CoA  (cytosol)

6. Tetradecanoyl-CoA:(acceptor) 2,3-oxidoreductase, EC 1.3.3.6, 1.3.99.3, 1.3.99.13, 1.3.99.-
   FADH2 + (2E)-Tetradecenoyl-CoA -> FAD + Myristoyl-CoA  (cytosol)

7. Hexanoyl-CoA:(acceptor) 2,3-oxidoreductase, EC 1.3.3.6, 1.3.99.2, 1.3.99.3, 1.3.99.13, 1.3.99.-
   FADH2 + (2E)-Hexenoyl-CoA -> FAD + Hexanoyl-CoA  (cytosol)

8. Decanoyl-CoA:(acceptor) 2,3-oxidoreductase, EC 1.3.3.6, 1.3.99.3, 1.3.99.13, 1.3.99.-
   FADH2 + (2E)-Decenoyl-CoA -> FAD + Decanoyl-CoA  (cytosol)

9. primary_alcohol:NAD+ oxidoreductase, EC 1.1.1.1, 1.1.1.71
   NADH + H+ + RCHO -> NAD + 1-Alcohol  (cytosol)

10. Rubredoxin:NAD+ oxidoreductase, EC 1.18.1.1, 1.18.1.4
   NAD + Reduced rubredoxin <-> NADH + H+ + Oxidized rubredoxin  (cytosol)